De Novo Triacylglycerol Biosynthesis TG(18:0/18:2(9Z,12Z)/22:0) (SMP0018581, PW019456)

Organism: Homo sapiens
Category: Metabolic

Summary:
A triglyceride (TG, triacylglycerol, TAG, or triacylglyceride) is an ester derived from glycerol and three fatty acids. Triglycerides are the main constituents of body fat in humans and other animals, as well as vegetable fat. They are also present in the blood to enable the bidirectional transference of adipose fat and blood glucose from the liver, and are a major component of human skin oils. (Wikipedia) De novo biosynthesis of triglycerides is also known as the phosphatidic acid pathway, and it is mainly associated with the liver and adipose tissue. All membrane-localized enzymes are coloured dark green in the image. First, dihydroxyacetone phosphate (or glycerone phosphate) from glycolysis is used by the cytosolic enzyme glycerol-3-phosphate dehydrogenase [NAD(+)] to synthesize sn-glycerol 3-phosphate. Second, the mitochondrial outer membrane enzyme glycerol-3-phosphate acyltransferase esterifies an acyl-group to the sn-1 position of sn-glycerol 3-phosphate to form 1-acyl-sn-glycerol 3-phosphate (lysophosphatidic acid or LPA). The next three steps are localized to the endoplasmic reticulum membrane. The enzyme 1-acyl-sn-glycerol-3-phosphate acyltransferase converts LPA into phosphatidic acid (1,2-diacyl-sn-glycerol 3-phosphate) by esterifying an acyl-group to the sn-2 position of the glycerol backbone. Next, magnesium-dependent phosphatidate phosphatase catalyzes the conversion of phosphatidic acid into diacylglycerol. Last, the enzyme diacylglycerol O-acyltransferase synthesizes triacylglycerol from diacylglycerol and a fatty acyl-CoA.

Reactions and transport:
1. NADH + Dihydroxyacetone phosphate + Hydrogen Ion => NAD + Glycerol 3-phosphate; enzyme: Glycerol-3-phosphate dehydrogenase [NAD(+)], cytoplasmic (GPD1)
2. Stearoyl-CoA + Glycerol 3-phosphate => Coenzyme A + LPA(18:0/0:0); enzyme: Glycerol-3-phosphate acyltransferase 1, mitochondrial (GPAM)
3. Linoleoyl-CoA + LPA(18:0/0:0) => Coenzyme A + PA(18:0/18:2(9Z,12Z)); enzyme: 1-acyl-sn-glycerol-3-phosphate acyltransferase alpha (AGPAT1)
4. Water + PA(18:0/18:2(9Z,12Z)) => DG(18:0/18:2(9Z,12Z)/0:0) + Phosphate; enzyme: Phosphatidate phosphatase LPIN1 (LPIN1)
5. DG(18:0/18:2(9Z,12Z)/0:0) + Docosanoyl-CoA => TG(18:0/18:2(9Z,12Z)/22:0) + Coenzyme A; enzyme: Diacylglycerol O-acyltransferase 1 (DGAT1)

Linked pathways:
Glycolysis via Dihydroxyacetone phosphate

Proteins:
1-acyl-sn-glycerol-3-phosphate acyltransferase alpha (AGPAT1, Q99943); Diacylglycerol O-acyltransferase 1 (DGAT1, O75907); Glycerol-3-phosphate acyltransferase 1, mitochondrial (GPAM, Q9HCL2); Glycerol-3-phosphate dehydrogenase [NAD(+)], cytoplasmic (GPD1, P21695); Phosphatidate phosphatase LPIN1 (LPIN1, Q14693)

Metabolites:
Coenzyme A; DG(18:0/18:2(9Z,12Z)/0:0); Dihydroxyacetone phosphate; Docosanoyl-CoA; Glycerol 3-phosphate; Hydrogen Ion; LPA(18:0/0:0); Linoleoyl-CoA; NAD; NADH; PA(18:0/18:2(9Z,12Z)); Phosphate; Stearoyl-CoA; TG(18:0/18:2(9Z,12Z)/22:0); Water

References:
PMID 18238778, PMID 21873652, PMID 16214399, PMID 8944226, PMID 24549054, PMID 7772607, PMID 14702039, PMID 17974005